Purine catabolism in Clostridium beijerinckii NCIMB 8052
Subsystem of Clostridium beijerinckii NCIMB 8052 (cgj-tang/MAMBO_MCMC_run), a genome-scale metabolic model of Clostridium beijerinckii NCIMB 8052. It holds 3 reactions and 8 genes.
The model file names no subsystems; reactions are grouped by the subsystem or pathway that their identifiers have in BiGG, VMH, KEGG or MetaCyc, so a group may be only a fragment of its pathway.

- Water + Ureidoglycine <=> Ammonium + (-)-Ureidoglycolate in the cytosol. Ureidoglycine aminohydrolase (EC 3.5.3.26), encoded by g.689.peg.1181.
- Diphosphate + Xanthosine 5'-phosphate <=> 5-Phospho-alpha-D-ribose 1-diphosphate + Xanthine in the cytosol. Xanthine phosphoribosyltransferase, reversible (EC 2.4.2.22, 2.4.2.8), encoded by g.689.peg.3263 or g.689.peg.935 or g.689.peg.1026.
- Water + Nicotinamide adenine dinucleotide + Xanthine => proton + Nicotinamide adenine dinucleotide - reduced + Urate in the cytosol. xanthine:NAD+ oxidoreductase Purine metabolism EC:1.17.1.4, encoded by (g.689.peg.1799 or g.689.peg.1496) and Unknown and (g.689.peg.1393 or g.689.peg.1799).

Genes: g.689.peg.1181, g.689.peg.3263, g.689.peg.935, g.689.peg.1026, g.689.peg.1799, g.689.peg.1496, Unknown, g.689.peg.1393